A KEGG organism pathway
Organism: Hyphomicrobium nitrativorans (Prokaryotes > Bacteria > Alphaproteobacteria > Hyphomicrobium)
Projected from a reference pathway through KEGG orthologs, so not all of it need apply to this organism.

Reaction sequence 1
(1) Pyruvate => (S)-2-Acetolactate. (S)-2-Acetolactate + CO2 <=> 2 Pyruvate (R00226, EC 2.2.1.6). Catalysed by acetolactate synthase I/II/III large subunit: W911_13480, W911_13635; acetolactate synthase I/III small subunit: W911_13470.
(2) (S)-2-Acetolactate <=> 3-Hydroxy-3-methyl-2-oxobutanoic acid (R05071, EC 1.1.1.86). Catalysed by ketol-acid reductoisomerase: W911_13460.
(3) 3-Hydroxy-3-methyl-2-oxobutanoic acid => (R)-2,3-Dihydroxy-3-methylbutanoate. (R)-2,3-Dihydroxy-3-methylbutanoate + NADP+ <=> 3-Hydroxy-3-methyl-2-oxobutanoic acid + NADPH + H+ (R04440, EC 1.1.1.86). Catalysed by ketol-acid reductoisomerase: W911_13460.
* Alternative to steps 2-3: (S)-2-Acetolactate => (R)-2,3-Dihydroxy-3-methylbutanoate. (R)-2,3-Dihydroxy-3-methylbutanoate + NADP+ <=> (S)-2-Acetolactate + NADPH + H+ (R04439, EC 1.1.1.86). Catalysed by ketol-acid reductoisomerase: W911_13460.
(4) (R)-2,3-Dihydroxy-3-methylbutanoate => 3-Methyl-2-oxobutanoic acid. (R)-2,3-Dihydroxy-3-methylbutanoate <=> 3-Methyl-2-oxobutanoic acid + H2O (R04441, EC 4.2.1.9). Catalysed by dihydroxy-acid dehydratase: W911_09520.
(5) 3-Methyl-2-oxobutanoic acid <=> L-Valine. L-Valine + 2-Oxoglutarate <=> 3-Methyl-2-oxobutanoic acid + L-Glutamate (R01214, EC 2.6.1.42). Catalysed by branched-chain amino acid aminotransferase: W911_17095.
(6) New starting compound: 2-Oxobutanoate => (S)-2-Aceto-2-hydroxybutanoate. Pyruvate + 2-Oxobutanoate <=> (S)-2-Aceto-2-hydroxybutanoate + CO2 (R08648, EC 2.2.1.6). Catalysed by acetolactate synthase I/II/III large subunit: W911_13480, W911_13635; acetolactate synthase I/III small subunit: W911_13470.
(7) (S)-2-Aceto-2-hydroxybutanoate <=> (R)-3-Hydroxy-3-methyl-2-oxopentanoate (R05069, EC 1.1.1.86). Catalysed by ketol-acid reductoisomerase: W911_13460.
(8) (R)-3-Hydroxy-3-methyl-2-oxopentanoate => (R)-2,3-Dihydroxy-3-methylpentanoate. (R)-2,3-Dihydroxy-3-methylpentanoate + NADP+ <=> (R)-3-Hydroxy-3-methyl-2-oxopentanoate + NADPH + H+ (R05068, EC 1.1.1.86). Catalysed by ketol-acid reductoisomerase: W911_13460.
(9) (R)-2,3-Dihydroxy-3-methylpentanoate => (S)-3-Methyl-2-oxopentanoic acid. (R)-2,3-Dihydroxy-3-methylpentanoate <=> (S)-3-Methyl-2-oxopentanoic acid + H2O (R05070, EC 4.2.1.9). Catalysed by dihydroxy-acid dehydratase: W911_09520.
(10) (S)-3-Methyl-2-oxopentanoic acid <=> L-Isoleucine. L-Isoleucine + 2-Oxoglutarate <=> (S)-3-Methyl-2-oxopentanoic acid + L-Glutamate (R02199, EC 2.6.1.42). Catalysed by branched-chain amino acid aminotransferase: W911_17095.

Reaction sequence 2
(1) Oxaloacetate + Acetyl-CoA => Citrate. Citrate + CoA <=> Acetyl-CoA + H2O + Oxaloacetate (R00351, EC 2.3.3.1). Catalysed by citrate synthase: gltA (W911_11220).
(2) Citrate => Isocitrate. Citrate <=> cis-Aconitate + H2O (R01325, EC 4.2.1.3). Catalysed by aconitate hydratase: W911_01805. Then: Isocitrate <=> cis-Aconitate + H2O (R01900, EC 4.2.1.3). Catalysed by aconitate hydratase: W911_01805. Alternatively: Citrate <=> Isocitrate (R01324, EC 4.2.1.3). Catalysed by aconitate hydratase: W911_01805.
(3) Isocitrate => 2-Oxoglutarate. Isocitrate + NADP+ <=> Oxalosuccinate + NADPH + H+ (R01899, EC 1.1.1.42). Catalysed by isocitrate dehydrogenase: W911_11765. Then: Oxalosuccinate <=> 2-Oxoglutarate + CO2 (R00268, EC 1.1.1.42). Catalysed by isocitrate dehydrogenase: W911_11765. Alternatively: Isocitrate + NADP+ <=> 2-Oxoglutarate + CO2 + NADPH + H+ (R00267, EC 1.1.1.42). Catalysed by isocitrate dehydrogenase: W911_11765.

Reaction sequence 3
(1) L-Glutamate => N-Acetyl-L-glutamate. Acetyl-CoA + L-Glutamate <=> CoA + N-Acetyl-L-glutamate (R00259, EC 2.3.1.1). Catalysed by glutamate N-acetyltransferase / amino-acid N-acetyltransferase: W911_05400.
(2) N-Acetyl-L-glutamate => N-Acetyl-L-glutamate 5-phosphate. ATP + N-Acetyl-L-glutamate <=> ADP + N-Acetyl-L-glutamate 5-phosphate (R02649, EC 2.7.2.8). Catalysed by acetylglutamate kinase: W911_02725.
(3) N-Acetyl-L-glutamate 5-phosphate => N-Acetyl-L-glutamate 5-semialdehyde. N-Acetyl-L-glutamate 5-semialdehyde + Orthophosphate + NADP+ <=> N-Acetyl-L-glutamate 5-phosphate + NADPH + H+ (R03443, EC 1.2.1.38). Catalysed by N-acetyl-gamma-glutamyl-phosphate reductase: W911_14760.
(4) N-Acetyl-L-glutamate 5-semialdehyde => N-Acetylornithine. N-Acetylornithine + 2-Oxoglutarate <=> N-Acetyl-L-glutamate 5-semialdehyde + L-Glutamate (R02283, EC 2.6.1.11). Catalysed by acetylornithine/N-succinyldiaminopimelate aminotransferase: W911_00765.
(5) N-Acetylornithine => L-Ornithine. N-Acetylornithine + H2O <=> Acetate + L-Ornithine (R00669, EC 3.5.1.16). Catalysed by acetylornithine deacetylase: W911_02140. Alternatively: N-Acetylornithine + L-Glutamate <=> L-Ornithine + N-Acetyl-L-glutamate (R02282, EC 2.3.1.35). Catalysed by glutamate N-acetyltransferase / amino-acid N-acetyltransferase: W911_05400.

Reaction sequence 4
(1) 3-Methyl-2-oxobutanoic acid + Acetyl-CoA => alpha-Isopropylmalate. alpha-Isopropylmalate + CoA <=> Acetyl-CoA + 3-Methyl-2-oxobutanoic acid + H2O (R01213, EC 2.3.3.13). Catalysed by 2-isopropylmalate synthase: W911_08660, W911_13400.
(2) alpha-Isopropylmalate => (2R,3S)-3-Isopropylmalate. alpha-Isopropylmalate <=> 2-Isopropylmaleate + H2O (R03968, EC 4.2.1.33). Catalysed by 3-isopropylmalate/(R)-2-methylmalate dehydratase large subunit: W911_05660; 3-isopropylmalate/(R)-2-methylmalate dehydratase small subunit: W911_05680. Then: (2R,3S)-3-Isopropylmalate <=> 2-Isopropylmaleate + H2O (R04001, EC 4.2.1.33). Catalysed by 3-isopropylmalate/(R)-2-methylmalate dehydratase large subunit: W911_05660; 3-isopropylmalate/(R)-2-methylmalate dehydratase small subunit: W911_05680.
(3) (2R,3S)-3-Isopropylmalate => 4-Methyl-2-oxopentanoate. (2R,3S)-3-Isopropylmalate + NAD+ <=> (2S)-2-Isopropyl-3-oxosuccinate + NADH + H+ (R04426, EC 1.1.1.85). Catalysed by 3-isopropylmalate dehydrogenase: W911_01955. Then: 4-Methyl-2-oxopentanoate + CO2 <=> (2S)-2-Isopropyl-3-oxosuccinate (R01652). Non-enzymatic.

Reaction sequence 5 (genes listed for only part of it)
(1) Pyruvate => (R)-2-Methylmalate. Reaction R07399. No gene is listed for this step.
(2) (R)-2-Methylmalate => 2-Methylmaleate. (R)-2-Methylmalate <=> 2-Methylmaleate + H2O (R03896, EC 4.2.1.35). Catalysed by 3-isopropylmalate/(R)-2-methylmalate dehydratase large subunit: W911_05660; 3-isopropylmalate/(R)-2-methylmalate dehydratase small subunit: W911_05680.
(3) 2-Methylmaleate => D-erythro-3-Methylmalate. 2-Methylmaleate + H2O <=> D-erythro-3-Methylmalate (R03898, EC 4.2.1.35). Catalysed by 3-isopropylmalate/(R)-2-methylmalate dehydratase large subunit: W911_05660; 3-isopropylmalate/(R)-2-methylmalate dehydratase small subunit: W911_05680.
(4) D-erythro-3-Methylmalate => 2-Oxobutanoate. 2-Oxobutanoate + CO2 + NADH + H+ <=> D-erythro-3-Methylmalate + NAD+ (R00994, EC 1.1.1.85). Catalysed by 3-isopropylmalate dehydrogenase: W911_01955.

Further reactions
* L-Aspartate => 4-Phospho-L-aspartate. ATP + L-Aspartate <=> ADP + 4-Phospho-L-aspartate (R00480, EC 2.7.2.4). Catalysed by aspartate kinase: W911_03220.
* 4-Phospho-L-aspartate => L-Aspartate 4-semialdehyde. L-Aspartate 4-semialdehyde + Orthophosphate + NADP+ <=> 4-Phospho-L-aspartate + NADPH + H+ (R02291, EC 1.2.1.11). Catalysed by aspartate-semialdehyde dehydrogenase: W911_01990.
* Links 2-Oxoglutarate + L-Phenylalanine and L-Glutamate + Phenylpyruvate. L-Phenylalanine + 2-Oxoglutarate <=> Phenylpyruvate + L-Glutamate (R00694, EC 2.6.1.1). Catalysed by aspartate aminotransferase: W911_09215.
* Links 2-Oxoglutarate + L-Tyrosine and L-Glutamate + 3-(4-Hydroxyphenyl)pyruvate. L-Tyrosine + 2-Oxoglutarate <=> 3-(4-Hydroxyphenyl)pyruvate + L-Glutamate (R00734, EC 2.6.1.1). Catalysed by aspartate aminotransferase: W911_09215.
* 2-Oxoglutarate => Succinyl-CoA. 2-Oxoglutarate + CoA + NAD+ <=> Succinyl-CoA + CO2 + NADH + H+ (R08549, EC 1.2.1.105). Catalysed by 2-oxoglutarate dehydrogenase E1 component: sucA (W911_02305); dihydrolipoyl dehydrogenase: W911_01445, W911_14380.
* 2-Oxoadipate => Glutaryl-CoA. 2-Oxoadipate + CoA + NAD+ <=> Glutaryl-CoA + CO2 + NADH + H+ (R01933, EC 1.2.1.-). Catalysed by dihydrolipoyl dehydrogenase: W911_01445, W911_14380.
* Pyruvate => Acetyl-CoA. Pyruvate + CoA + NAD+ <=> Acetyl-CoA + CO2 + NADH + H+ (R00209, EC 1.2.1.104). Catalysed by pyruvate dehydrogenase E1 component subunit alpha: W911_10940; pyruvate dehydrogenase E1 component subunit beta: W911_10945; pyruvate dehydrogenase E1 component: aceE (W911_07030), aceE (W911_14370); dihydrolipoyl dehydrogenase: W911_01445, W911_14380; pyruvate dehydrogenase E2 component (dihydrolipoyllysine-residue acetyltransferase): W911_14375.
* 3-Methyl-2-oxobutanoic acid => 2-Methylpropanoyl-CoA. 3-Methyl-2-oxobutanoic acid + CoA + NAD+ <=> 2-Methylpropanoyl-CoA + CO2 + NADH + H+ (R01210, EC 1.2.1.25). Catalysed by dihydrolipoyl dehydrogenase: W911_01445, W911_14380.
* 2-Oxobutanoate <=> (S)-2-Aminobutanoate. (S)-2-Aminobutanoate + 2-Oxoglutarate <=> 2-Oxobutanoate + L-Glutamate (R10991, EC 2.6.1.42). Catalysed by branched-chain amino acid aminotransferase: W911_17095.
* (S)-3-Methyl-2-oxopentanoic acid => (S)-2-Methylbutanoyl-CoA. (S)-3-Methyl-2-oxopentanoic acid + CoA + NAD+ <=> (S)-2-Methylbutanoyl-CoA + CO2 + NADH + H+ (R03171, EC 1.2.1.25). Catalysed by dihydrolipoyl dehydrogenase: W911_01445, W911_14380.
* Oxaloacetate <=> L-Aspartate. L-Aspartate + 2-Oxoglutarate <=> Oxaloacetate + L-Glutamate (R00355, EC 2.6.1.1). Catalysed by aspartate aminotransferase: W911_09215.
* alpha-Isopropylmalate => (2R,3S)-3-Isopropylmalate. (2R,3S)-3-Isopropylmalate <=> alpha-Isopropylmalate (R10170, EC 4.2.1.33). Catalysed by 3-isopropylmalate/(R)-2-methylmalate dehydratase large subunit: W911_05660; 3-isopropylmalate/(R)-2-methylmalate dehydratase small subunit: W911_05680.
* (2R,3S)-3-Isopropylmalate => 4-Methyl-2-oxopentanoate. (2R,3S)-3-Isopropylmalate + NAD+ <=> 4-Methyl-2-oxopentanoate + CO2 + NADH + H+ (R10052, EC 1.1.1.85). Catalysed by 3-isopropylmalate dehydrogenase: W911_01955.
* 4-Methyl-2-oxopentanoate <=> L-Leucine. L-Leucine + 2-Oxoglutarate <=> 4-Methyl-2-oxopentanoate + L-Glutamate (R01090, EC 2.6.1.42). Catalysed by branched-chain amino acid aminotransferase: W911_17095.
* 4-Methyl-2-oxopentanoate => 3-Methylbutanoyl-CoA. 4-Methyl-2-oxopentanoate + CoA + NAD+ <=> 3-Methylbutanoyl-CoA + CO2 + NADH + H+ (R01651, EC 1.2.1.25). Catalysed by dihydrolipoyl dehydrogenase: W911_01445, W911_14380.
* L-Alanine <=> Pyruvate. L-Alanine + Glyoxylate <=> Pyruvate + Glycine (R00369, EC 2.6.1.44). Catalysed by alanine-glyoxylate transaminase / serine-glyoxylate transaminase / serine-pyruvate transaminase: W911_03210, W911_15800.
* 2-(2'-Methylthio)ethylmalic acid <=> 3-(2'-Methylthio)ethylmalic acid (R08620, EC 4.2.1.170). Catalysed by 3-isopropylmalate/(R)-2-methylmalate dehydratase large subunit: W911_05660.
* Links 2-Oxo-5-methylthiopentanoic acid and Homomethionine. 2-Oxo-5-methylthiopentanoic acid + L-Amino acid <=> Homomethionine + 2-Oxo acid (R08622, EC 2.6.1.-). Catalysed by branched-chain amino acid aminotransferase: W911_17095.
* 2-(3'-Methylthio)propylmalic acid <=> 3-(3'-Methylthio)propylmalic acid (R08624, EC 4.2.1.170). Catalysed by 3-isopropylmalate/(R)-2-methylmalate dehydratase large subunit: W911_05660.
* Links 2-Oxo-6-methylthiohexanoic acid and Dihomomethionine. 2-Oxo-6-methylthiohexanoic acid + L-Amino acid <=> Dihomomethionine + 2-Oxo acid (R08626, EC 2.6.1.-). Catalysed by branched-chain amino acid aminotransferase: W911_17095.
* 2-(4'-Methylthio)butylmalic acid <=> 3-(4'-Methylthio)butylmalic acid (R08628, EC 4.2.1.170). Catalysed by 3-isopropylmalate/(R)-2-methylmalate dehydratase large subunit: W911_05660.
* 2-(5'-Methylthio)pentylmalic acid <=> 3-(5'-Methylthio)pentylmalic acid (R08634, EC 4.2.1.170). Catalysed by 3-isopropylmalate/(R)-2-methylmalate dehydratase large subunit: W911_05660.
* 2-(6'-Methylthio)hexylmalic acid <=> 3-(6'-Methylthio)hexylmalic acid (R08641, EC 4.2.1.170). Catalysed by 3-isopropylmalate/(R)-2-methylmalate dehydratase large subunit: W911_05660.
* 2-(7'-Methylthio)heptylmalic acid <=> 3-(7'-Methylthio)heptylmalic acid (R08645, EC 4.2.1.170). Catalysed by 3-isopropylmalate/(R)-2-methylmalate dehydratase large subunit: W911_05660.

The pathway described above: 2-Oxocarboxylic acid metabolism - Hyphomicrobium nitrativorans
KEGG pathway hni01210
Class: Pathway map

Modules complete in this genome
* Valine/isoleucine biosynthesis, pyruvate => valine / 2-oxobutanoate => isoleucine (M00019)
* Ornithine biosynthesis, glutamate => ornithine (M00028)
* Citrate cycle, first carbon oxidation, oxaloacetate => 2-oxoglutarate (M00010)
* Leucine biosynthesis, 2-oxoisovalerate => 2-oxoisocaproate (M00432)
* Pyruvate oxidation, pyruvate => acetyl-CoA (M00307)
